One subsystem of SyringaeB728a (uditakankananonononono/mega27-02-virtual-cell), a genome-scale metabolic model of an organism or community that the file does not name: 135 reactions and 124 genes.
The model file names no subsystems; reactions are grouped by the subsystem or pathway that their identifiers have in BiGG, VMH, KEGG or MetaCyc, so a group may be only a fragment of its pathway.

reaction | equation | compartment | EC | gene rule | PMID
1,3-propanediol dehydrogenase | 3-Hydroxypropanal + H+ + NADPH ⇌ 1,3-Propanediol + NADP+ | cytosol | - | - | -
2-dehydro-D-gluconate reductase (NADH) | 2-Dehydro-D-gluconate + H+ + NADH → D-Gluconate + NAD+ | cytosol | - | Psyr_1043 | -
5-keto-D-gluconate 5-reductase | D-Gluconate + NAD+ ⇌ 5-Dehydro-D-gluconate + H+ + NADH | cytosol | - | Psyr_2568 | -
L-idonate 5-dehydrogenase | 5-Dehydro-D-gluconate + H+ + NADH ⇌ L-Idonate + NAD+ | cytosol | 1.1.1.264, 1.1.1.366 | - | -
Gluconokinase | ATP + D-Gluconate → 6-Phospho-D-gluconate + ADP + H+ | cytosol | 2.7.1.12 | Psyr_3337 | -
2-dehydro-D-gluconate reductase (NADPH) | 2-Dehydro-D-gluconate + H+ + NADPH → D-Gluconate + NADP+ | cytosol | 1.1.1.215 | Psyr_1043 | -
2-Inosose dehydratase | 2-Inosose → D-2,3-Diketo 4-deoxy-epi-inositol + H2O | cytosol | 4.2.1.44 | Psyr_3273 | -
3-hydroxycinnamate hydroxylase | 3-hydroxycinnamic acid + H+ + NADH + O2 → 2,3-dihydroxicinnamic acid + H2O + NAD+ | cytosol | 1.14.13.127 | Psyr_2377 | -
2,3-dihydroxycinnamate 1,2-dioxygenase | 2,3-dihydroxicinnamic acid + O2 → H+ + 2-hydroxy-6-ketononatrienedioate | cytosol | 1.13.11.16 | - | -
2-hydroxy-6-ketononotrienedioate hydrolase | H2O + 2-hydroxy-6-ketononatrienedioate → Fumarate + H+ + 2-Oxopent-4-enoate | cytosol | 3.7.1.14 | Psyr_0375 | -
2-oxopent-4-enoate hydratase | H2O + 2-Oxopent-4-enoate → 4-Hydroxy-2-oxopentanoate | cytosol | 4.2.1.80 | - | -
4-hydroxy-2-oxopentanoate aldolase | 4-Hydroxy-2-oxopentanoate → Acetaldehyde + Pyruvate | cytosol | 4.1.2.n4, 4.1.3.39 | Psyr_3072 | -
Aldehyde dehydrogenase (acetaldehyde, NAD) | Acetaldehyde + H2O + NAD+ → Acetate + 2 H+ + NADH | cytosol | 1.2.1.3, 1.2.1.5 | Psyr_0629 or Psyr_2407 or Psyr_3402 or Psyr_3524 | -
Aldehyde dehydrogenase (acetaldehyde, NADP) | Acetaldehyde + H2O + NADP+ → Acetate + 2 H+ + NADPH | cytosol | 1.2.1.-, 1.2.1.4, 1.2.1.5 | Psyr_1049 or Psyr_2407 or Psyr_2411 or Psyr_3524 | -
2-dehydro-3-deoxy-6-phosphogalactonate aldolase | 2-Dehydro-3-deoxy-D-galactonate 6-phosphate ⇌ Glyceraldehyde 3-phosphate + Pyruvate | cytosol | 4.1.2.21, 4.1.2.55 | Psyr_1988 | -
Methylisocitrate lyase | Methylisocitrate ⇌ Pyruvate + Succinate | cytosol | 4.1.3.30 | Psyr_1256 or Psyr_2085 | -
3-oxoacid CoA-transferase (Succinyl-CoA: 3-methylbutanoate) | 3-Methylbutanoic acid + Succinyl-CoA ⇌ Isovaleryl-CoA + Succinate | cytosol | - | Psyr_0241 | -
3-Methylbutanoyl-CoA:(acceptor) 2,3-oxidoreductase | FAD + Isovaleryl-CoA ⇌ 3-Methylbut-2-enoyl-CoA + FADH2 | cytosol | 1.3.8.4, 1.3.8.7, 1.3.99.10 | Psyr_2470 | -
Propanoyl-CoA: succinate CoA-transferase | Propanoyl-CoA + Succinate → Propionate (n-C3:0) + Succinyl-CoA | cytosol | 2.8.3.1 | Psyr_5019 | -
3-(3-hydroxy-phenyl)propionate hydroxylase | 3-(3-hydroxy-phenyl)propionate + H+ + NADH + O2 → 3-(2,3-Dihydroxyphenyl)propanoate + H2O + NAD+ | cytosol | 1.14.13.127 | Psyr_2377 | -
2,3-dihydroxypheylpropionate 1,2-dioxygenase | 3-(2,3-Dihydroxyphenyl)propanoate + O2 → H+ + 2-Hydroxy-6-oxonona-2,4-diene-1,9-dioate | cytosol | 1.13.11.16 | - | -
2-hydroxy-6-ketonona-2,4-dienedioic acid hydrolase | H2O + 2-Hydroxy-6-oxonona-2,4-diene-1,9-dioate → H+ + 2-Oxopent-4-enoate + Succinate | cytosol | 3.7.1.14 | Psyr_0375 | -
Acetyl-CoA:acetoacetyl-CoA transferase | Acetoacetate + Acetyl-CoA → Acetoacetyl-CoA + Acetate | cytosol | 2.8.3.8, 2.8.3.9 | Psyr_4012 | -
N-acetylmuramate 6-phosphate hydrolase | N-acetylmuramate 6-phosphate + H2O → N-Acetyl-D-glucosamine 6-phosphate + D-Lactate | cytosol | 4.2.1.126 | - | -
N-acetylglucosamine-6-phosphate deacetylase | N-Acetyl-D-glucosamine 6-phosphate + H2O → Acetate + D-Glucosamine 6-phosphate | cytosol | 3.5.1.25 | - | -
N-acetylmannosamine 6-phosphate epimerase | N-Acetyl-D-mannosamine 6-phosphate ⇌ N-Acetyl-D-glucosamine 6-phosphate | cytosol | 5.1.3.9 | - | -
N-Acetylneuraminate lyase | N-Acetylneuraminate → N-Acetyl-D-mannosamine + Pyruvate | cytosol | 4.1.3.3 | - | -
N-acetyl-D-mannosamine kinase | N-Acetyl-D-mannosamine + ATP → N-Acetyl-D-mannosamine 6-phosphate + ADP + H+ | cytosol | 2.7.1.60 | Psyr_4501 | -
Adenosine hydrolase | Adenosine + H2O → Adenine + D-Ribose | cytosol | 3.2.2.1, 3.2.2.7, 3.2.2.8 | Psyr_2157 | -
Ribokinase | ATP + D-Ribose → ADP + H+ + Alpha-D-Ribose 5-phosphate | cytosol | 2.7.1.15 | Psyr_2155 or Psyr_2923 or Psyr_4487 | -
Phosphopentomutase | Alpha-D-Ribose 1-phosphate ⇌ Alpha-D-Ribose 5-phosphate | cytosol | 5.4.2.2, 5.4.2.7 | Psyr_0219 | -
Ribose 5-phosphate phosphatase | H2O + Alpha-D-Ribose 5-phosphate → Phosphate + D-Ribose | cytosol | - | Psyr_0131 or Psyr_2987 | -
Alcohol dehydrogenase (methanol) | Methanol + NAD+ ⇌ Formaldehyde + H+ + NADH | cytosol | 1.1.1.244 | Psyr_2600 | -
Alcohol dehydrogenase (glycerol) | D-Glyceraldehyde + H+ + NADH ⇌ Glycerol + NAD+ | cytosol | 1.1.1.21, 1.1.1.72 | Psyr_0629 or Psyr_1367 or Psyr_2742 or Psyr_2956 | -
Glycerol kinase | ATP + Glycerol → ADP + Glycerol 3-phosphate + H+ | cytosol | 2.7.1.30 | Psyr_3905 | -
Glycerol-3-phosphate dehydrogenase (NADP) | Glycerol 3-phosphate + NADP+ ⇌ Dihydroxyacetone phosphate + H+ + NADPH | cytosol | 1.1.1.94 | Psyr_2022 | -
Alkaline phosphatase | Dihydroxyacetone phosphate + H2O → Dihydroxyacetone + Phosphate | cytosol | 3.1.3.1, 3.1.3.2 | Psyr_0626 | -
Dihydroxyacetone phosphotransferase | Dihydroxyacetone + Phosphoenolpyruvate → Dihydroxyacetone phosphate + Pyruvate | cytosol | 2.7.1.121 | Psyr_2566 or (Psyr_2565 and Psyr_4842) or (Psyr_2565 and Psyr_2566 and Psyr_4151 and Psyr_4842) | -
L-fuculose 1-phosphate aldolase | L-Fuculose 1-phosphate ⇌ Dihydroxyacetone phosphate + L-Lactaldehyde | cytosol | 4.1.2.17 | Psyr_0464 or Psyr_2291 | -
Lactaldehyde dehydrogenase | H2O + L-Lactaldehyde + NAD+ → 2 H+ + L-Lactate + NADH | cytosol | 1.2.1.22 | Psyr_0629 or Psyr_3524 | -
Lacaldehyde reductase (S-propane-1,2-diol forming) | H+ + L-Lactaldehyde + NADH ⇌ (S)-Propane-1,2-diol + NAD+ | cytosol | 1.1.1.77 | Psyr_2600 | -
Lacaldehyde reductase (S-propane-1,2-diol forming) | H+ + L-Lactaldehyde + NADPH → (S)-Propane-1,2-diol + NADP+ | cytosol | - | Psyr_2431 | -
Alcohol dehydrogenase (butanol) | Butanol + NAD+ ⇌ Butanal + H+ + NADH | cytosol | 1.1.1.- | Psyr_2742 | -
Aldehyde dehydrogenase (butanal, NAD) | Butanal + H2O + NAD+ → Butyrate (n-C4:0) + 2 H+ + NADH | cytosol | - | Psyr_3524 | -
Acetyl-CoA:butyrate-CoA transferase | Acetyl-CoA + Butyrate (n-C4:0) → Acetate + Butanoyl-CoA | cytosol | 2.8.3.8 | Psyr_4012 | -
Aldehyde dehydrogenase (phenylacetaldehyde, NAD) | H2O + NAD+ + Phenylacetaldehyde ⇌ 2 H+ + NADH + Phenylacetic acid | cytosol | 1.2.1.39, 1.2.1.5 | Psyr_0629 or Psyr_3524 | -
Aldehyde dehydrogenase (propanal, NADP) | H2O + NADP+ + Propanal → 2 H+ + NADPH + Propionate (n-C3:0) | cytosol | - | Psyr_3524 | -
Allantoate amidohydrolase | Allantoate + 2 H2O + 2 H+ → CO2 + 2 Ammonium + (-)-Ureidoglycolate | cytosol | 3.5.3.9 | Psyr_3056 | -
L-fucose isomerase | D Arabinose ⇌ D-Ribulose | cytosol | 5.3.1.3 | - | -
Arginine deiminase | L-Arginine + H2O → L-Citrulline + Ammonium | cytosol | 3.5.3.6 | Psyr_2684 | -
L-ascorbate 6-phosphate lactonase | L-ascorbate-6-phosphate + H2O → 3-keto-L-gulonate-6-phosphate + H+ | cytosol | 3.1.1.- | - | -
3-keto-L-gulonate 6-phosphate decarboxylase | 3-keto-L-gulonate-6-phosphate + H+ → CO2 + L-Xylulose 5-phosphate | cytosol | 4.1.1.85 | - | -
L-xylulose 5-phosphate 3-epimerase | L-Xylulose 5-phosphate → L-Ribulose 5-phosphate | cytosol | 5.-.-.-, 5.1.3.22 | - | -
L-ribulose-phosphate 4-epimerase | L-Ribulose 5-phosphate ⇌ D-Xylulose 5-phosphate | cytosol | 5.1.3.4 | - | -
3,5-cyclic-nucleotide phosphodiesterase | Cyclic diguanosine monophosphate + H2O → 5-Phosphoguanylyl(3->5)guanosine + H+ | cytosol | - | Psyr_0086 or Psyr_0171 or Psyr_0488 or Psyr_0994 or Psyr_1981 or Psyr_2867 or Psyr_4265 or Psyr_4493 or Psyr_4642 or Psyr_4938 or Psyr_5032 | -
Cytidine hydrolase | Cytidine + H2O → Cytosine + D-Ribose | cytosol | 3.2.2.3, 3.2.2.8 | Psyr_2157 | -
2-Deoxy-5-Keto-D-gluconate kinase | ATP + 2-Deoxy-5-keto-D-gluconic acid → ADP + 2-Deoxy-5-keto-D-gluconic acid 6-phosphate + H+ | cytosol | 2.7.1.92 | Psyr_3272 or Psyr_3274 | -
2-Deoxy-5-keto-D-gluconate 6-phosphate aldolase | 2-Deoxy-5-keto-D-gluconic acid 6-phosphate → Dihydroxyacetone phosphate + Malonate semialdehyde | cytosol | 4.1.2.29 | - | -
Diacetylchitobiose-6-phosphate hydrolase | Diacetylchitobiose-6-phosphate + H2O → N-Acetyl-D-glucosamine 6-phosphate + N-Acetyl-D-glucosamine | cytosol | - | - | -
2,4-dihydroxyhept-2-ene-1,7-dioic acid aldolase | 2,4-Dihydroxyhept-2-enedioate → Pyruvate + Succinic semialdehyde | cytosol | 4.1.2.52 | - | -
2,5-diketo-D-gluconate reductase | 2,5-diketo-D-gluconate + H+ + NADPH → 2-Dehydro-L-gulonate + NADP+ | cytosol | - | - | -
2-dehydro-L-gulonate reductase (NADH) | 2-Dehydro-L-gulonate + H+ + NADH → L-Idonate + NAD+ | cytosol | - | Psyr_1043 | -
2-dehydro-L-gulonate reductase (NADPH) | 2-Dehydro-L-gulonate + H+ + NADPH → L-Idonate + NADP+ | cytosol | - | Psyr_1043 | -
2,5-diketo-D-gluconate reductase (NADH) | 2,5-diketo-D-gluconate + H+ + NADH → 5-Dehydro-D-gluconate + NAD+ | cytosol | - | Psyr_1043 | -
2,5-diketo-D-gluconate reductase (NADPH) | 2,5-diketo-D-gluconate + H+ + NADPH → 5-Dehydro-D-gluconate + NADP+ | cytosol | 1.1.1.215 | Psyr_1043 | -
Deoxyribokinase | ATP + Deoxyribose → 2-Deoxy-D-ribose 5-phosphate + ADP + H+ | cytosol | 2.7.1.15 | Psyr_4487 | -
Deoxyribose-phosphate aldolase | 2-Deoxy-D-ribose 5-phosphate → Acetaldehyde + Glyceraldehyde 3-phosphate | cytosol | 4.1.2.4 | Psyr_0839 or Psyr_4491 | -
Phosphopentomutase 2 (deoxyribose) | 2-Deoxy-D-ribose 1-phosphate ⇌ 2-Deoxy-D-ribose 5-phosphate | cytosol | 5.4.2.7 | - | -
D-fructose 1-phosphate phosphatase | D-Fructose 1-phosphate + H2O → D-Fructose + Phosphate | cytosol | - | Psyr_0131 or Psyr_2987 | -
Hexokinase (D-fructose:ATP) | ATP + D-Fructose → ADP + D-Fructose 6-phosphate + H+ | cytosol | 2.7.1.1, 2.7.1.4 | Psyr_2434 | -
D-fructose 6-phosphate phosphatase | D-Fructose 6-phosphate + H2O → D-Fructose + Phosphate | cytosol | - | Psyr_0131 or Psyr_2987 | -
Xylose isomerase | D-Glucose ⇌ D-Fructose | cytosol | 5.3.1.5 | Psyr_2883 | -
Mannitol-1-phosphate 5-dehydrogenase | D-Mannitol 1-phosphate + NAD+ ⇌ D-Fructose 6-phosphate + H+ + NADH | cytosol | 1.1.1.17 | - | -
Mannose-6-phosphate isomerase | D-Mannose 6-phosphate ⇌ D-Fructose 6-phosphate | cytosol | 5.3.1.8 | Psyr_1052 or Psyr_3302 | -
Sorbitol-6-phosphate dehydrogenase | NAD+ + D-Sorbitol 6-phosphate ⇌ D-Fructose 6-phosphate + H+ + NADH | cytosol | 1.1.1.140 | - | -
Beta-fructofuranosidase | H2O + Sucrose 6-phosphate → D-Fructose + D-Glucose 6-phosphate | cytosol | 3.2.1.26 | Psyr_0758 | -
Phosphoglucomutase | D-Glucose 1-phosphate ⇌ D-Glucose 6-phosphate | cytosol | 5.4.2.2, 5.4.2.5, 5.4.2.8 | Psyr_0219 or Psyr_0614 or Psyr_1791 or Psyr_2908 | -
Fructose-1-phosphate kinase | ATP + D-Fructose 1-phosphate → ADP + D-Fructose 1,6-bisphosphate + H+ | cytosol | 2.7.1.56 | Psyr_0822 | -
Glycerol-2-phosphate phosphatase | Glycerol 2-phosphate + H2O → Glycerol + Phosphate | cytosol | 3.1.3.19 | Psyr_1233 or Psyr_4507 | -
Galactarate dehydratase | D-Galactarate → 5-Dehydro-4-deoxy-D-glucarate + H2O | cytosol | 4.2.1.42 | Psyr_4225 | -
Galactonate dehydratase | D-Galactonate → 2-Dehydro-3-deoxy-D-galactonate + H2O | cytosol | 4.2.1.140, 4.2.1.6 | Psyr_1989 | -
2-dehydro-3-deoxygalactonokinase | 2-Dehydro-3-deoxy-D-galactonate + ATP → 2-Dehydro-3-deoxy-D-galactonate 6-phosphate + ADP + H+ | cytosol | 2.7.1.178, 2.7.1.58 | Psyr_1987 | -
Glucarate dehydratase | D-Glucarate → 5-Dehydro-4-deoxy-D-glucarate + H2O | cytosol | 4.2.1.40 | Psyr_2716 or Psyr_3120 | -
Galactitol-1-phosphate dehydrogenase | Galactitol 1-phosphate + NAD+ ⇌ H+ + NADH + D-Tagatose 6-phosphate | cytosol | 1.1.1.251 | - | -
Glucuronate isomerase (D-glucuronate) | D-Glucuronate ⇌ D-Fructuronate | cytosol | 5.3.1.12 | - | -
Mannonate oxidoreductase | D-Mannonate + NAD+ ⇌ D-Fructuronate + H+ + NADH | cytosol | 1.1.1.57 | Psyr_2436 | -
3-phosphohydroxypyruvate phosphatase | 3-Phosphohydroxypyruvate + H2O → Hydroxypyruvate + Phosphate | cytosol | - | Psyr_1273 | -
Hydroxypyruvate isomerase | Hydroxypyruvate ⇌ 2-Hydroxy-3-oxopropanoate | cytosol | 5.3.1.22 | Psyr_0462 | -
Tartronate semialdehyde reductase | 2-Hydroxy-3-oxopropanoate + H+ + NADH ⇌ (R)-Glycerate + NAD+ | cytosol | 1.1.1.60 | Psyr_0466 | -
Hydroxypyruvate reductase (NADH) | H+ + Hydroxypyruvate + NADH → (R)-Glycerate + NAD+ | cytosol | 1.1.1.26, 1.1.1.29, 1.1.1.81 | Psyr_0147 or Psyr_1043 or Psyr_2210 or Psyr_3241 | -
Hydroxypyruvate reductase (NADPH) | H+ + Hydroxypyruvate + NADPH → (R)-Glycerate + NADP+ | cytosol | 1.1.1.79, 1.1.1.81 | Psyr_0147 or Psyr_1043 or Psyr_3241 | -
Acetyl-CoA:hexanoate-CoA transferase | Acetyl-CoA + Hexanoate (n-C6:0) → Acetate + Hexanoyl-CoA (n-C6:0CoA) | cytosol | 2.8.3.8 | Psyr_4012 | -
Ketoinositol reductase | 2-Inosose + H+ + NADPH → Myo-Inositol + NADP+ | cytosol | - | Psyr_2455 | -
B-galactosidase | H2O + Lactose → D-Galactose + D-Glucose | periplasm | 3.2.1.108, 3.2.1.23 | - | -
Malate decarboxylating oxidoreductase (decarboxylating) | D-Malate + NAD+ → CO2 + NADH + Pyruvate | cytosol | 1.1.1.83 | Psyr_2396 | -
2-O-alpha-mannosyl-6-phosphate-D-glycerate hydrolase | H2O + 2(alpha-D-Mannosyl-6-phosphate)-D-glycerate → (R)-Glycerate + D-Mannose 6-phosphate | cytosol | 3.2.1.170 | - | -
Mannose 6-phosphate phosphatase | H2O + D-Mannose 6-phosphate → D-Mannose + Phosphate | cytosol | - | Psyr_2987 | -
Hexokinase (D-mannose:ATP) | ATP + D-Mannose → ADP + H+ + D-Mannose 6-phosphate | cytosol | 2.7.1.1, 2.7.1.7 | - | -
Phosphomannomutase | D-Mannose 1-phosphate ⇌ D-Mannose 6-phosphate | cytosol | 5.4.2.8 | Psyr_0219 | -
Maltodextrin glucosidase (maltoheptaose) | H2O + Maltoheptaose → D-Glucose + Maltohexaose | cytosol | 3.2.1.20 | - | -
Maltooligosyltrehalose synthase (maltohexaose) | Maltohexaose → Maltotetraosyltrehalose | cytosol | - | - | -
Maltooligosyltrehalose trehalohydrolase (maltotetraosyltrehalose) | H2O + Maltotetraosyltrehalose → Maltotetraose + Trehalose | cytosol | - | - | -
Maltooligosyltrehalose synthase (maltotetraose) | Maltotetraose → Maltosyltrehalose | cytosol | - | Psyr_2995 | -
Maltooligosyltrehalose trehalohydrolase (maltosyltrehalose) | H2O + Maltosyltrehalose → Maltose + Trehalose | cytosol | - | Psyr_2993 | -
Amylomaltase (maltotriose) | Maltose + Maltotriose → D-Glucose + Maltotetraose | cytosol | 2.4.1.25 | Psyr_2994 | -
Maltose trehalose isomerase | Trehalose ⇌ Maltose | cytosol | 5.4.99.16 | Psyr_2490 or Psyr_2736 | -
TREP | Phosphate + Trehalose → D-Glucose 1-phosphate + D-Glucose | cytosol | - | - | -
Methylmalonyl-CoA decarboxylase | H+ + (S)-Methylmalonyl-CoA → CO2 + Propanoyl-CoA | cytosol | 4.1.1.41, 4.1.1.9 | - | -
2-methylcitrate synthase | H2O + Oxaloacetate + Propanoyl-CoA → 2-Methylcitrate + CoA + H+ | cytosol | 2.3.3.5 | Psyr_2086 | -
2-methylcitrate dehydratase | 2-Methylcitrate → Cis-2-Methylaconitate + H2O | cytosol | 4.2.1.79 | - | -
2-methylisocitrate dehydratase | Cis-2-Methylaconitate + H2O ⇌ Methylisocitrate | cytosol | 4.2.1.99 | Psyr_1726 or Psyr_2087 | -
Propanoyl-CoA:NADP+ 2-oxidoreductase | NADP+ + Propanoyl-CoA ⇌ H+ + NADPH + Propenoyl-CoA | cytosol | 1.3.1.-, 1.3.1.84 | Psyr_2753 | -
Phosphate acetyltransferase | Phosphate + Propanoyl-CoA → CoA + Propanoyl phosphate | cytosol | 2.3.1.222, 2.3.1.8 | Psyr_1007 | -
D-mannonate hydrolyase | D-Mannonate → 2-Dehydro-3-deoxy-D-gluconate + H2O | cytosol | 4.2.1.8 | - | -
2-dehydro-3-deoxygluconokinase | 2-Dehydro-3-deoxy-D-gluconate + ATP → 2-Dehydro-3-deoxy-D-gluconate 6-phosphate + ADP + H+ | cytosol | 2.7.1.178, 2.7.1.45 | Psyr_2510 | -
Phenylacetyl-CoA thioesterase | H2O + Phenylacetyl-CoA → CoA + H+ + Phenylacetic acid | cytosol | - | - | -
Phosphoglycolate phosphatase | 2-Phosphoglycolate + H2O → Glycolate + Phosphate | cytosol | 3.1.3.18 | Psyr_1640 or Psyr_1791 or Psyr_3651 or Psyr_4610 or Psyr_5006 | -
Glycolate oxidase | Glycolate + Ubiquinone-8 → Glyoxylate + Ubiquinol-8 | cytosol | - | Psyr_3331 and Psyr_3332 and Psyr_3333 | -
Glycolate oxidase | Glycolate + Menaquinone 8 → Glyoxylate + Menaquinol 8 | cytosol | - | Psyr_2533 or (Psyr_3331 and Psyr_3332 and Psyr_3333) | -
Glycolate oxidase | 2-Demethylmenaquinone 8 + Glycolate → 2-Demethylmenaquinol 8 + Glyoxylate | cytosol | - | Psyr_3331 and Psyr_3332 and Psyr_3333 | -
Propane-1,2-diol:NADP+ 1-oxidoreductase | H+ + D-Lactaldehyde + NADPH → (R)-Propane-1,2-diol + NADP+ | cytosol | 1.1.1 | Psyr_2431 | -
Ribose 1-phosphokinase | ATP + Alpha-D-Ribose 1-phosphate → ADP + H+ + D-Ribose 1,5-bisphosphate | cytosol | - | - | -
Ribose-1,5-bisphosphokinase | ATP + D-Ribose 1,5-bisphosphate → ADP + 5-Phospho-alpha-D-ribose 1-diphosphate | cytosol | 2.7.4.23 | Psyr_2258 | -
Ribulose-5-Phosphate Phosphatase | H2O + D-Ribulose 5-phosphate → Phosphate + D-Ribulose | cytosol | - | Psyr_0131 | -
Sucrose hydrolyzing enzyme | H2O + Sucrose → D-Fructose + D-Glucose | cytosol | 2.4.1.10, 2.4.1.4, 2.4.1.9, 3.2.1.10, 3.2.1.20, 3.2.1.26, 3.2.1.48 | Psyr_0758 | -
Taurine dioxygenase | 2-Oxoglutarate + O2 + Taurine → Aminoacetaldehyde + CO2 + H+ + Sulfite + Succinate | cytosol | 1.14.11.17 | Psyr_0337 or Psyr_1795 or Psyr_2354 or Psyr_4317 | -
UDPglucose 4-epimerase | UDPglucose ⇌ UDPgalactose | cytosol | 5.1.3.2 | Psyr_0634 or Psyr_2704 or Psyr_3638 | -
Uridine hydrolase | H2O + Uridine → D-Ribose + Uracil | cytosol | 3.2.2.3 | Psyr_2157 | -
Acyl-CoA dehydrogenase (pentanoyl-CoA) | FAD + Pentanoyl-CoA ⇌ FADH2 + Pent-2-enoyl-CoA | cytosol | - | Psyr_0505 or Psyr_1628 or Psyr_1769 or Psyr_2176 | -
Xylose isomerase | D-Xylose ⇌ D-Xylulose | cytosol | 5.3.1.5 | Psyr_2883 | -
Xylulokinase | ATP + D-Xylulose → ADP + H+ + D-Xylulose 5-phosphate | cytosol | 2.7.1.17 | Psyr_2435 | -
Gamma-glutamyl-gamma aminobutyric acid dehydrogenase | Gamma-glutamyl-gamma-butyraldehyde + H2O + NADP+ ⇌ Gamma-glutamyl-gamma aminobutyric acid + 2 H+ + NADPH | cytosol | 1.2.1.- | Psyr_3524 | -
Gamma-glutamyl-gamma-aminobutyric acid hydrolase | Gamma-glutamyl-gamma aminobutyric acid + H2O → 4-Aminobutanoate + L-Glutamate | cytosol | 3.5.1.94 | Psyr_1873 or Psyr_2706 | -
Gamma glutamyl putrescine synthase | ATP + L-Glutamate + Putrescine → ADP + Gamma-glutamyl-putrescine + H+ + Phosphate | cytosol | 6.3.1.11 | Psyr_3492 or Psyr_4867 or Psyr_4868 | -
Gamma glutamyl putrescine oxidase | Gamma-glutamyl-putrescine + H2O + O2 → Gamma-glutamyl-gamma-butyraldehyde + Hydrogen peroxide + Ammonium | cytosol | - | Psyr_0158 or Psyr_0232 or Psyr_2427 | -

Subsystem: Alternate Carbon Metabolism